Histidine metabolism in Escherichia coli B (genome 37762.6)
Subsystem of BiGGr 37762_6, a genome-scale metabolic model of Escherichia coli B (genome 37762.6). It holds 8 reactions and 9 genes.
The model file names no subsystems; reactions are grouped by the subsystem or pathway that their identifiers have in BiGG, VMH, KEGG or MetaCyc, so a group may be only a fragment of its pathway.

1. histidinol dehydrogenase (HISTD), EC 1.1.1.23
   H2O + L-histidinol(1+) + 2 NAD(1-) -> 3 hydron + L-histidine zwitterion + 2 NADH(2-)  (cytosol)
   Genes: KJKPBCMM_02758

2. phosphoribosylpyrophosphate synthetase (PRPPS), EC 2.7.6.1
   ATP(4-) + D-ribofuranose 5-phosphate(2-) <-> adenosine 5'-monophosphate(2-) + hydron + 5-O-phosphonato-alpha-D-ribofuranosyl diphosphate(5-)  (cytosol)
   Genes: KJKPBCMM_02018

3. ATP phosphoribosyltransferase (ATPPRT), EC 2.4.2.17
   ATP(4-) + 5-O-phosphonato-alpha-D-ribofuranosyl diphosphate(5-) -> diphosphate(3-) + 1-(5-phospho-beta-D-ribosyl)-ATP(6-)  (cytosol)
   Genes: KJKPBCMM_02757

4. phosphoribosyl-ATP pyrophosphatase (PRATPP), EC 3.6.1.31
   H2O + 1-(5-phospho-beta-D-ribosyl)-ATP(6-) -> hydron + diphosphate(3-) + 1-(5-phosphonato-beta-D-ribosyl)-5'-AMP(4-)  (cytosol)
   Genes: KJKPBCMM_02764

5. 1-(5-phosphoribosyl)-5-[(5-phosphoribosylamino)methylideneamino)imidazole-4-carboxamide isomerase (PRMICI), EC 5.3.1.16
   1-(5-phospho-beta-D-ribosyl)-5-[(5-phospho-beta-D-ribosylamino)methylideneamino]imidazole-4-carboxamide(4-) <-> 5-[(5-phospho-1-deoxy-D-ribulos-1-ylimino)methylamino]-1-(5-phospho-beta-D-ribosyl)imidazole-4-carboxamide(4-)  (cytosol)
   Genes: KJKPBCMM_02762

6. Imidazole-glycerol-3-phosphate synthase (IG3PS), EC 2.4.2.-, 4.1.3.-, 4.3.2.
   L-glutamine + 5-[(5-phospho-1-deoxy-D-ribulos-1-ylimino)methylamino]-1-(5-phospho-beta-D-ribosyl)imidazole-4-carboxamide(4-) -> 5-amino-1-(5-phospho-D-ribosyl)imidazole-4-carboxamide(2-) + D-erythro-1-(imidazol-4-yl)glycerol 3-phosphate(2-) + L-glutamate(1-) + hydron  (cytosol)
   Genes: KJKPBCMM_02761 and KJKPBCMM_02763

7. imidazoleglycerol-phosphate dehydratase (IGPDH), EC 4.2.1.19
   D-erythro-1-(imidazol-4-yl)glycerol 3-phosphate(2-) -> H2O + 3-(imidazol-4-yl)-2-oxopropyl phosphate(2-)  (cytosol)
   Genes: KJKPBCMM_02760

8. histidinol-phosphate transaminase (HSTPT), EC 2.6.1.9
   L-glutamate(1-) + 3-(imidazol-4-yl)-2-oxopropyl phosphate(2-) -> 2-oxoglutarate(2-) + L-histidinol phosphate(1-)  (cytosol)
   Genes: KJKPBCMM_02759